KBase model GCF_000011325.1: Lysine biosynthesis
Organism: Corynebacterium glutamicum ATCC 13032
9 reactions and 7 genes.
The model file names no subsystems; reactions are grouped by the subsystem or pathway that their identifiers have in BiGG, VMH, KEGG or MetaCyc, so a group may be only a fragment of its pathway.

1. Succinyl-CoA:2,3,4,5-tetrahydropyridine-2,6-dicarboxylate N-succinyltransferase (rxn03031_c0), EC 2.3.1.117
   CoA + N-Succinyl-L-2-amino-6-oxopimelate → H2O + Succinyl-CoA + tetrahydrodipicolinate  (cytosol)
   Genes: dapD [NCgl1061] and CGL_RS05530 [NCgl1063]

2. rxn03012 (rxn03012_c0), EC 3.5.99.-
   L-2-Amino-6-oxopimelate ⇌ H2O + H+ + tetrahydrodipicolinate  (cytosol)

3. N-Succinyl-LL-2,6-diaminoheptanedioate amidohydrolase (rxn01973_c0), EC 3.5.1.18
   H2O + N-Succinyl-L-2,6-diaminopimelate ⇌ Succinate + LL-2,6-Diaminopimelate  (cytosol)
   Genes: dapE [NCgl1064]

4. LL-2,6-Diaminoheptanedioate 2-epimerase (rxn01974_c0), EC 5.1.1.7
   LL-2,6-Diaminopimelate ⇌ meso-2,6-Diaminopimelate  (cytosol)
   Genes: dapF [NCgl1868]

5. UDP-N-acetylmuramoyl-L-alanyl-D-glutamate:(L)-meso-2,6-diaminoheptanedioate gamma-ligase (ADP-forming) (rxn02011_c0), EC 6.3.2.13
   ATP + meso-2,6-Diaminopimelate + UDP-N-acetylmuramoyl-L-alanyl-D-glutamate → ADP + Phosphate + H+ + UDP-N-acetylmuramoyl-L-alanyl-D-gamma-glutamyl-meso-2-6-diaminopimelate  (cytosol)
   Genes: CGL_RS10740 [NCgl2083]

6. UDP-N-acetylmuramoyl-L-alanyl-D-glutamyl-meso-2,6-diaminoheptanedioate:D-alanyl-D-alanine ligase(ADP-forming) (rxn03164_c0), EC 6.3.2.10, 6.3.2.15
   ATP + Ala-Ala + UDP-N-acetylmuramoyl-L-alanyl-D-gamma-glutamyl-meso-2-6-diaminopimelate → ADP + Phosphate + H+ + UDP-N-acetylmuramoyl-L-alanyl-D-glutamyl-6-carboxy-L-lysyl-D-alanyl- D-alanine  (cytosol)

7. meso-2,6-diaminoheptanedioate:NADP+ oxidoreductase (deaminating) (rxn01991_c0), EC 1.4.1.16
   H2O + NADP + meso-2,6-Diaminopimelate ⇌ NADPH + NH3 + H+ + L-2-Amino-6-oxopimelate  (cytosol)
   Genes: CGL_RS13060 [NCgl2528]

8. meso-2,6-diaminoheptanedioate carboxy-lyase (L-lysine-forming) (rxn00313_c0), EC 4.1.1.20
   H+ + meso-2,6-Diaminopimelate → CO2 + L-Lysine  (cytosol)
   Genes: lysA [NCgl1133]

9. 2,3,4,5-Tetrahydrodipicolinate:NADP+ oxidoreductase (rxn02929_c0), EC 1.3.1.26
   NADPH + H+ + Dihydrodipicolinate → NADP + tetrahydrodipicolinate  (cytosol)